L-valine biosynthesis in an organism or community that the file does not name
Subsystem of filtered-Reactions.tbl (DriesClose/Validation-PaRMMoSaHN), a genome-scale metabolic model of an organism or community that the file does not name. It holds 21 reactions and 8 genes.

1. L-Leucine:2-oxoglutarate aminotransferase, EC 2.6.1.42
   2-Oxoglutarate + L-Leucine <=> L-Glutamate + 4MOP  (cytosol)
   Genes: OCPOBL_25670

2. L-Valine:2-oxoglutarate aminotransferase, EC 2.6.1.42
   2-Oxoglutarate + L-Valine <=> L-Glutamate + 3-Methyl-2-oxobutanoate  (cytosol)
   Genes: OCPOBL_25670

3. L-Isoleucine:2-oxoglutarate aminotransferase, EC 2.6.1.42
   2-Oxoglutarate + L-Isoleucine <=> L-Glutamate + 3MOP  (cytosol)
   Genes: OCPOBL_25670

4. (R)-2,3-Dihydroxy-3-methylbutanoate:NADP+ oxidoreductase (isomerizing), EC 1.1.1.86, 1.1.1.89
   NADP + (2R)-2,3-dihydroxy-3-methylbutanoate <=> H+ + NADPH + (2S)-2-hydroxy-2-methyl-3-oxobutanoate  (cytosol)
   Genes: OCPOBL_09750

5. (S)-2-Acetolactate pyruvate-lyase (carboxylating), EC 2.2.1.6, 4.1.3.18
   TPP + (2S)-2-hydroxy-2-methyl-3-oxobutanoate <=> Pyruvate + 2-Hydroxyethyl-ThPP  (cytosol)
   Genes: OCPOBL_03995 or OCPOBL_27655

6. pyruvate:pyruvate acetaldehydetransferase (decarboxylating), EC 2.2.1.6, 4.1.3.18
   2 Pyruvate + H+ => CO2 + ALCTT  (cytosol)
   Genes: OCPOBL_03995 or OCPOBL_27655

7. 2-Acetolactate pyruvate-lyase (carboxylating), EC 2.2.1.6, 4.1.3.18
   ALCTT + TPP <=> Pyruvate + 2-Hydroxyethyl-ThPP  (cytosol)
   Genes: OCPOBL_03995 or OCPOBL_27655

8. pyruvate:thiamin diphosphate acetaldehydetransferase (decarboxylating), EC 2.2.1.6, 4.1.3.18
   Pyruvate + H+ + TPP => CO2 + 2-Hydroxyethyl-ThPP  (cytosol)
   Genes: OCPOBL_03995 or OCPOBL_27655

9. (S)-2-Aceto-2-hydroxybutanoate pyruvate-lyase (carboxylating), EC 2.2.1.6, 4.1.3.18
   2-Hydroxyethyl-ThPP + 2-Oxobutyrate <=> TPP + 2-Aceto-2-hydroxybutanoate  (cytosol)
   Genes: OCPOBL_03995 or OCPOBL_27655

10. (S)-2-Aceto-2-hydroxybutanoate:NADP+ oxidoreductase (isomerizing), EC 1.1.1.86, 1.1.1.89
   2-Aceto-2-hydroxybutanoate <=> (R)-3-Hydroxy-3-methyl-2-oxopentanoate  (cytosol)
   Genes: OCPOBL_09750

11. (R)-2,3-Dihydroxy-3-methylpentanoate:NADP+ oxidoreductase (isomerizing), EC 1.1.1.86, 1.1.1.89
   NADP + 2,3-Dihydroxy-3-methylvalerate <=> H+ + NADPH + (R)-3-Hydroxy-3-methyl-2-oxopentanoate  (cytosol)
   Genes: OCPOBL_09750

12. ketol-acid reductoisomerase (2-Acetolactate), EC 1.1.1.86, 1.1.1.89
   H+ + NADPH + 2-Aceto-2-hydroxybutanoate <=> NADP + 2,3-Dihydroxy-3-methylvalerate  (cytosol)
   Genes: OCPOBL_09750

13. (R)-2,3-Dihydroxy-3-methylpentanoate hydro-lyase, EC 4.2.1.9
   2,3-Dihydroxy-3-methylvalerate => H2O + 3MOP  (cytosol)
   Genes: OCPOBL_03990 or OCPOBL_16680 or OCPOBL_18315 or OCPOBL_24255

14. dihydroxy-acid dehydratase (2,3-dihydroxy-3-methylpentanoate), EC 4.2.1.9
   2,3-Dihydroxy-3-methylvalerate => H2O + (R)-2-Oxo-3-methylpentanoate  (cytosol)
   Genes: OCPOBL_03990 or OCPOBL_16680 or OCPOBL_18315 or OCPOBL_24255

15. pyruvate:2-oxobutanoate acetaldehydetransferase (decarboxylating), EC 2.2.1.6, 4.1.3.18
   Pyruvate + H+ + 2-Oxobutyrate => CO2 + 2-Aceto-2-hydroxybutanoate  (cytosol)
   Genes: OCPOBL_03995 or OCPOBL_27655

16. pyruvate:pyruvate acetaldehydetransferase (decarboxylating), EC 2.2.1.6, 4.1.3.18
   2 Pyruvate + H+ => CO2 + (2S)-2-hydroxy-2-methyl-3-oxobutanoate  (cytosol)
   Genes: OCPOBL_03995 or OCPOBL_27655

17. (S)-2-Acetolactate methylmutase, EC 1.1.1.86, 1.1.1.89
   (2S)-2-hydroxy-2-methyl-3-oxobutanoate <=> 2-Oxo-3-hydroxyisovalerate  (cytosol)
   Genes: OCPOBL_09750

18. (R)-2,3-Dihydroxy-3-methylbutanoate:NADP+ oxidoreductase (isomerizing), EC 1.1.1.86, 1.1.1.89
   NADP + 2,3-Dihydroxy-isovalerate <=> H+ + NADPH + 2-Oxo-3-hydroxyisovalerate  (cytosol)
   Genes: OCPOBL_09750

19. 2,3-Dihydroxy-3-methylbutanoate:NADP+ oxidoreductase (isomerizing), EC 1.1.1.86, 1.1.1.89
   ALCTT + H+ + NADPH => NADP + 2,3-Dihydroxy-isovalerate  (cytosol)
   Genes: OCPOBL_09750

20. 2,3-Dihydroxy-3-methylbutanoate hydro-lyase, EC 4.2.1.9
   2,3-Dihydroxy-isovalerate => H2O + 3-Methyl-2-oxobutanoate  (cytosol)
   Genes: OCPOBL_03990 or OCPOBL_16680 or OCPOBL_18315 or OCPOBL_24255

21. (R)-2,3-Dihydroxy-3-methylbutanoate hydro-lyase, EC 4.2.1.9
   (2R)-2,3-dihydroxy-3-methylbutanoate => H2O + 3-Methyl-2-oxobutanoate  (cytosol)
   Genes: OCPOBL_03990 or OCPOBL_16680 or OCPOBL_18315 or OCPOBL_24255

Genes: OCPOBL_03995, OCPOBL_27655, OCPOBL_25670, OCPOBL_03990, OCPOBL_16680, OCPOBL_18315, OCPOBL_24255, OCPOBL_09750